Nucleotide metabolism - Platalea leucorodia (Eurasian spoonbill)
KEGG pathway plec01232
Organism: Platalea leucorodia (Eurasian spoonbill) (Eukaryotes > Animals > Birds > Pelecaniformes)
Genes are placed on KEGG's reference pathway by orthology. The organism may not use every step.
Only part of this genome's gene assignments is listed here.
Class: Pathway map

[Reactions]
* dTMP => dTDP. ATP + dTMP <=> ADP + dTDP (R02094, EC 2.7.4.9). Catalysed by dTMP kinase: DTYMK (309594664).
* IMP => Inosine. IMP + H2O <=> Inosine + Orthophosphate (R01126, EC 3.1.3.5). Catalysed by 5'-nucleotidase: LOC309588340 (309588340), NT5C2 (309589805), NT5M (309591189), LOC309593562 (309593562), NT5C (309597412), NT5C1A (309598734), LOC309601843 (309601843), LOC309602963 (309602963).
* AMP => Adenosine. AMP + H2O <=> Adenosine + Orthophosphate (R00183, EC 3.1.3.5). Catalysed by 5'-nucleotidase: LOC309588340, NT5C2, NT5M, LOC309593562, NT5C, NT5C1A, LOC309601843, LOC309602963.
* Hypoxanthine => Xanthine. Hypoxanthine + NAD+ + H2O <=> Xanthine + NADH + H+ (R01768, EC 1.17.1.4). Catalysed by xanthine dehydrogenase/oxidase: XDH (309587414).
* Hypoxanthine => Xanthine. Hypoxanthine + Oxygen + H2O <=> Xanthine + Hydrogen peroxide (R01769, EC 1.17.3.2). Catalysed by xanthine dehydrogenase/oxidase: XDH.
* IMP => N6-(1,2-Dicarboxyethyl)-AMP. GTP + IMP + L-Aspartate <=> GDP + Orthophosphate + N6-(1,2-Dicarboxyethyl)-AMP (R01135, EC 6.3.4.4). Catalysed by adenylosuccinate synthase: ADSS2 (309588542), ADSS1 (309593634).
* Xanthosine 5'-phosphate => GMP. ATP + Xanthosine 5'-phosphate + Ammonia <=> AMP + Diphosphate + GMP (R01230, EC 6.3.5.2). Catalysed by GMP synthase (glutamine-hydrolysing): GMPS (309594257).
* Xanthosine 5'-phosphate => GMP. ATP + Xanthosine 5'-phosphate + L-Glutamine + H2O <=> AMP + Diphosphate + GMP + L-Glutamate (R01231, EC 6.3.5.2). Catalysed by GMP synthase (glutamine-hydrolysing): GMPS.
* GMP => Guanosine. GMP + H2O <=> Guanosine + Orthophosphate (R01227, EC 3.1.3.5). Catalysed by 5'-nucleotidase: LOC309588340, NT5C2, NT5M, LOC309593562, NT5C, NT5C1A, LOC309601843, LOC309602963.
* Hypoxanthine => IMP. IMP + Diphosphate <=> Hypoxanthine + 5-Phospho-alpha-D-ribose 1-diphosphate (R01132, EC 2.4.2.8). Catalysed by hypoxanthine phosphoribosyltransferase: LOC309594293 (309594293), HPRT1 (309595680).
* GMP => IMP. IMP + Ammonia + NADP+ <=> GMP + NADPH + H+ (R01134, EC 1.7.1.7). Catalysed by GMP reductase: GMPR (309596892).
* dGMP => Deoxyguanosine. dGMP + H2O <=> Deoxyguanosine + Orthophosphate (R01968, EC 3.1.3.5). Catalysed by 5'-nucleotidase: LOC309588340, NT5C2, NT5M, LOC309593562, NT5C, NT5C1A, LOC309601843, LOC309602963.
* Guanine => GMP. GMP + Diphosphate <=> Guanine + 5-Phospho-alpha-D-ribose 1-diphosphate (R01229, EC 2.4.2.8). Catalysed by hypoxanthine phosphoribosyltransferase: LOC309594293, HPRT1.
* UMP => Uridine. UMP + H2O <=> Uridine + Orthophosphate (R00963, EC 3.1.3.5). Catalysed by 5'-nucleotidase: LOC309588340, NT5C2, NT5M, LOC309593562, NT5C, NT5C1A, LOC309601843, LOC309602963.
* Uridine => UMP. ATP + Uridine <=> ADP + UMP (R00964, EC 2.7.1.48). Catalysed by uridine kinase: LOC309587252 (309587252), UCK2 (309591851), UCKL1 (309597081), UCK1 (309597633).
* Uridine => UMP. GTP + Uridine <=> GDP + UMP (R00968, EC 2.7.1.48). Catalysed by uridine kinase: LOC309587252, UCK2, UCKL1, UCK1.
* Uridine <=> Uracil. Uridine + Orthophosphate <=> Uracil + alpha-D-Ribose 1-phosphate (R01876, EC 2.4.2.3). Catalysed by uridine phosphorylase: UPP1 (309589428), UPP2 (309590367).
* CMP => Cytidine. CMP + H2O <=> Cytidine + Orthophosphate (R00511, EC 3.1.3.5). Catalysed by 5'-nucleotidase: LOC309588340, NT5C2, NT5M, LOC309593562, NT5C, NT5C1A, LOC309601843, LOC309602963.
* Cytidine => CMP. ATP + Cytidine <=> ADP + CMP (R00513, EC 2.7.1.48). Catalysed by uridine kinase: LOC309587252, UCK2, UCKL1, UCK1.
* Cytidine => CMP. GTP + Cytidine <=> GDP + CMP (R00517, EC 2.7.1.48). Catalysed by uridine kinase: LOC309587252, UCK2, UCKL1, UCK1.
* dUMP => dUDP. ATP + dUMP <=> ADP + dUDP (R02098, EC 2.7.4.9). Catalysed by dTMP kinase: DTYMK.
* dUMP => Deoxyuridine. dUMP + H2O <=> Deoxyuridine + Orthophosphate (R02102, EC 3.1.3.5). Catalysed by 5'-nucleotidase: LOC309588340, NT5C2, NT5M, LOC309593562, NT5C, NT5C1A, LOC309601843, LOC309602963.
* dCMP => Deoxycytidine. dCMP + H2O <=> Deoxycytidine + Orthophosphate (R01664, EC 3.1.3.5). Catalysed by 5'-nucleotidase: LOC309588340, NT5C2, NT5M, LOC309593562, NT5C, NT5C1A, LOC309601843, LOC309602963.
* dTMP => Thymidine. dTMP + H2O <=> Thymidine + Orthophosphate (R01569, EC 3.1.3.5). Catalysed by 5'-nucleotidase: LOC309588340, NT5C2, NT5M, LOC309593562, NT5C, NT5C1A, LOC309601843, LOC309602963.
* dTTP => dTMP. dTTP + H2O <=> dTMP + Diphosphate (R11323, EC 3.6.1.9). Catalysed by ectonucleotide pyrophosphatase/phosphodiesterase family member 1/3: LOC309587957 (309587957), LOC309587959 (309587959).
* Adenosine <=> AMP. ATP + Adenosine <=> ADP + AMP (R00185, EC 2.7.1.20). Catalysed by adenosine kinase: ADK (309590258).
* Xanthine => Xanthosine 5'-phosphate. Xanthosine 5'-phosphate + Diphosphate <=> Xanthine + 5-Phospho-alpha-D-ribose 1-diphosphate (R02142, EC 2.4.2.8). Catalysed by hypoxanthine phosphoribosyltransferase: LOC309594293, HPRT1.
* Xanthosine 5'-phosphate => Xanthosine. Xanthosine 5'-phosphate + H2O <=> Xanthosine + Orthophosphate (R02719, EC 3.1.3.5). Catalysed by 5'-nucleotidase: LOC309588340, NT5C2, NT5M, LOC309593562, NT5C, NT5C1A, LOC309601843, LOC309602963.
* ATP => AMP. ATP + H2O <=> AMP + Diphosphate (R00087, EC 3.6.1.9). Catalysed by ectonucleotide pyrophosphatase/phosphodiesterase family member 1/3: LOC309587957, LOC309587959.
* GTP => GMP. GTP + H2O <=> GMP + Diphosphate (R00426, EC 3.6.1.9). Catalysed by ectonucleotide pyrophosphatase/phosphodiesterase family member 1/3: LOC309587957, LOC309587959.
* UTP => UMP. UTP + H2O <=> UMP + Diphosphate (R00662, EC 3.6.1.9). Catalysed by ectonucleotide pyrophosphatase/phosphodiesterase family member 1/3: LOC309587957, LOC309587959.
* CTP => CMP. CTP + H2O <=> CMP + Diphosphate (R00515, EC 3.6.1.9). Catalysed by ectonucleotide pyrophosphatase/phosphodiesterase family member 1/3: LOC309587957, LOC309587959.
* 2'-Deoxyinosine 5'-phosphate => Deoxyinosine. 2'-Deoxyinosine 5'-phosphate + H2O <=> Deoxyinosine + Orthophosphate (R12958, EC 3.1.3.5). Catalysed by 5'-nucleotidase: LOC309588340, NT5C2, NT5M, LOC309593562, NT5C, NT5C1A, LOC309601843, LOC309602963.
* dAMP => Deoxyadenosine. dAMP + H2O <=> Deoxyadenosine + Orthophosphate (R02088, EC 3.1.3.5). Catalysed by 5'-nucleotidase: LOC309588340, NT5C2, NT5M, LOC309593562, NT5C, NT5C1A, LOC309601843, LOC309602963.

[Modules complete in this genome]
* Adenine ribonucleotide biosynthesis, IMP => ADP,ATP (M00049)
